A KEGG organism pathway
Organism: Paenibacillus glucanolyticus (Prokaryotes > Bacteria > Bacilli > Paenibacillus)
Projected from a reference pathway through KEGG orthologs, so not all of it need apply to this organism.
Only part of this genome's gene assignments is listed here.

## Reaction sequence 1 (genes listed for only part of it)
1. D-Fructose 6-phosphate => D-Glucosamine 6-phosphate. Reaction R00768.
2. D-Glucosamine 6-phosphate => alpha-D-Glucosamine 1-phosphate. Reaction R02060.
3. alpha-D-Glucosamine 1-phosphate => N-Acetyl-alpha-D-glucosamine 1-phosphate. Acetyl-CoA + alpha-D-Glucosamine 1-phosphate <=> CoA + N-Acetyl-alpha-D-glucosamine 1-phosphate (R05332, EC 2.3.1.157). Catalysed by bifunctional UDP-N-acetylglucosamine pyrophosphorylase / glucosamine-1-phosphate N-acetyltransferase: glmU (A3958_09605).
4. N-Acetyl-alpha-D-glucosamine 1-phosphate => UDP-N-acetyl-alpha-D-glucosamine. UTP + N-Acetyl-alpha-D-glucosamine 1-phosphate <=> Diphosphate + UDP-N-acetyl-alpha-D-glucosamine (R00416, EC 2.7.7.23). Catalysed by bifunctional UDP-N-acetylglucosamine pyrophosphorylase / glucosamine-1-phosphate N-acetyltransferase: glmU.

## Further reactions
- dTDP-4-oxo-6-deoxy-D-glucose <=> dTDP-4-dehydro-beta-L-rhamnose (R06514, EC 5.1.3.13). Catalysed by dTDP-4-dehydrorhamnose 3,5-epimerase: A3958_06950.
- 1,6-Anhydro-N-acetyl-beta-muramate => N-Acetylmuramic acid 6-phosphate. ATP + 1,6-Anhydro-N-acetyl-beta-muramate + H2O <=> ADP + N-Acetylmuramic acid 6-phosphate (R12755, EC 2.7.1.170). Catalysed by anhydro-N-acetylmuramic acid kinase: A3958_05925.
- alpha-D-Glucose 6-phosphate => D-Glucose 1-phosphate. D-Glucose 1-phosphate <=> alpha-D-Glucose 6-phosphate (R00959, EC 5.4.2.2). Catalysed by phosphoglucomutase: A3958_12190.
- alpha-D-Galactose => alpha-D-Galactose 1-phosphate. ATP + alpha-D-Galactose <=> ADP + alpha-D-Galactose 1-phosphate (R01092, EC 2.7.1.6). Catalysed by galactokinase: A3958_16675.
- GDP-4-dehydro-6-deoxy-D-mannose => GDP-L-fucose. GDP-L-fucose + NADP+ <=> GDP-4-dehydro-6-deoxy-D-mannose + NADPH + H+ (R05692, EC 1.1.1.271). Catalysed by GDP-L-fucose synthase: A3958_04400.
- alpha-D-Glucose 6-phosphate <=> D-Fructose 6-phosphate (R13199, EC 5.3.1.9). Catalysed by glucose-6-phosphate isomerase: A3958_11315.

The pathway described above: Biosynthesis of nucleotide sugars - Paenibacillus glucanolyticus
KEGG pathway pglu01250
Class: Pathway map

## Modules complete in this genome
- UDP-Glc biosynthesis, Glc => UDP-Glc (M00549)
- UDP-Gal biosynthesis, Gal => UDP-Gal (M00554)
- dTDP-L-Rha biosynthesis, Glc-1P => dTDP-L-Rha (M00793)
- UDP-GlcNAc biosynthesis, prokaryotes, Fru-6P => UDP-GlcNAc (M00909)
- UDP-MurNAc biosynthesis, Fru-6P => UDP-MurNAc (M00995)
